Pathway: Staphylococcus aureus infection - Staphylococcus aureus subsp. aureus JH1 (MRSA/VSSA)
KEGG pathway sah05150
Organism: Staphylococcus aureus subsp. aureus JH1 (MRSA/VSSA) (Prokaryotes > Bacteria > Bacilli > Staphylococcus)
The steps and any description are KEGG's general ones. This genome's genes are matched to them by orthology.
Class: Human Diseases > Infectious disease: bacterial

Staphylococcus aureus can cause multiple forms of infections ranging from superficial skin infections to food poisoning and life-threatening infections. The organism has several ways to divert the effectiveness of the immune system: secreting immune modulating proteins that inhibit complement activation and neutrophil chemotaxis or lysis, modulating the sensitivity to cationic antimicrobial peptides (such as defensin) by increasing the positive net charge of its cytoplasmic membrane, and expression of superantigens that prevent development of a normal immune response or cause an emetic response when ingested.

Genes
* SaurJH1_2710: LPXTG-motif cell wall anchor domain [K14192]
* SaurJH1_1211: LPXTG-motif cell wall anchor domain [K14193]
* SaurJH1_0599: LPXTG-motif cell wall anchor domain [K14194]
* SaurJH1_0598: LPXTG-motif cell wall anchor domain [K14194]
* SaurJH1_0600: LPXTG-motif cell wall anchor domain [K14194]
* SaurJH1_2573: LPXTG-motif cell wall anchor domain [K14195]
* SaurJH1_0102: LPXTG-motif cell wall anchor domain [K14196]
* SaurJH1_2492: Ig-binding B domain protein [K14197]
* SaurJH1_2037: staphylokinase precursor [K14198]
* SaurJH1_0219: conserved hypothetical protein [K14199]
* SaurJH1_1240: conserved hypothetical protein [K14199]
* SaurJH1_2034: conserved hypothetical protein [K14199]
* SaurJH1_1239: conserved hypothetical protein [K14200]
* SaurJH1_0828: LPXTG-motif cell wall anchor domain [K14201]
* SaurJH1_0462: toxin beta-grasp domain protein [K23586]
* SaurJH1_2035: chemotaxis-inhibiting protein CHIPS [K14202]
* SaurJH1_1237: conserved hypothetical protein [K14203]
* SaurJH1_0461: exotoxin 10 [K23587]
* SaurJH1_0468: toxin beta-grasp domain protein [K23587]
* SaurJH1_0999: MAP domain protein [K14204]
* SaurJH1_0699: ABC transporter related [K19079]
* SaurJH1_0700: ABC transporter permease [K19080]
* SaurJH1_0951: D-alanine-activating enzyme [K03367; EC 6.1.1.13]
* SaurJH1_0952: membrane bound O-acyl transferase MBOAT family protein [K03739]
* SaurJH1_0953: D-alanyl carrier protein [K14188; EC 6.1.1.13]
* SaurJH1_0954: DltD central domain protein [K03740]
* SaurJH1_1449: protein of unknown function DUF470 [K14205; EC 2.3.2.3]
* SaurJH1_2717: peptidase M4 thermolysin [K01401; EC 3.4.24.29]
* SaurJH1_1904: beta-channel forming cytolysin [K11038]
* SaurJH1_1905: beta-channel forming cytolysin [K11038]
* SaurJH1_2099: beta-channel forming cytolysin [K11038]
* SaurJH1_2100: Combined Leucocidin/ASH4 hemolysin [K11038]
* SaurJH1_2493: beta-channel forming cytolysin [K11038]
* SaurJH1_2494: beta-channel forming cytolysin [K11038]
* SaurJH1_2495: beta-channel forming cytolysin [K11038]
* SaurJH1_1912: toxin beta-grasp domain protein [K11040]
* SaurJH1_1913: toxin OB-fold domain protein [K11040]
* SaurJH1_1915: toxin beta-grasp domain protein [K11040]
* SaurJH1_1916: toxin beta-grasp domain protein [K11040]
* SaurJH1_1917: toxin OB-fold domain protein [K11040]
* SaurJH1_1256: C4-dicarboxylate transporter/malic acid transport protein [K11041]
